One subsystem of AGORA2 Staphylococcus aureus M0602, a genome-scale metabolic model of Staphylococcus aureus M0602, version 2.01: 160 reactions and 22 genes (part 2 of 2).

- CDP-1,2-diisotetradecanoylglycerol (12-methyl-tridecanoyl, iso-C14) + Glycerol 3-phosphate => CMP + H+ + Phosphatidylglycerophosphate (12-methyltridecanoyl, iso-C14) in the cytosol. isotetradecanoyl-CDPdiacylglycerolsn-glycerol-3-phosphate 3-phosphatidyltransferase (EC 2.7.8.5), encoded by U31_RS08095.
- Glycerol 3-phosphate + H+ + fa3coa,Iso-C15:0 CoA Isopentadecanoyl-CoA => 1-isopentadecanoyl-sn-glycerol 3-phosphate (13-methyl-tetradecanoyl, iso-C15) + CoA in the cytosol. isopentadecanoyl-glycerol-3-phosphate O-acyltransferase (EC 2.3.1.15), encoded by U31_RS07515 and U31_RS08450.
- 1-isopentadecanoyl-sn-glycerol 3-phosphate (13-methyl-tetradecanoyl, iso-C15) + fa3coa,Iso-C15:0 CoA Isopentadecanoyl-CoA => CoA + H+ + 1,2-diisopentadecanoyl-sn-glycerol 3-phosphate (13-methyl-tetradecanoyl, iso-C15) in the cytosol. isopentadecanoyl-1-acylglycerol-3-phosphate O-acyltransferase (EC 2.3.1.51), encoded by U31_RS10550.
- CTP + H+ + 1,2-diisopentadecanoyl-sn-glycerol 3-phosphate (13-methyl-tetradecanoyl, iso-C15) => CDP-1,2-diisopentadecanoylglycerol (13-methyl-tetradecanoyl, iso-C15) + Diphosphate in the cytosol. isopentadecanoyl-phosphatidate cytidylyltransferase (EC 2.7.7.41), encoded by U31_RS07985.
- CDP-1,2-diisopentadecanoylglycerol (13-methyl-tetradecanoyl, iso-C15) + Glycerol 3-phosphate => CMP + H+ + Phosphatidylglycerophosphate (13-methyltetradecanoyl, iso-C15) in the cytosol. isopentadecanoyl-CDPdiacylglycerolsn-glycerol-3-phosphate 3-phosphatidyltransferase (EC 2.7.8.5), encoded by U31_RS08095.
- Glycerol 3-phosphate + H+ + fa6coa,Iso-C16:0 CoA Isohexadecanoyl-CoA => 1-isohexadecanoyl-sn-glycerol 3-phosphate (14-methyl-pentadecanoyl, iso-C16) + CoA in the cytosol. isohexadecanoyl-glycerol-3-phosphate O-acyltransferase (EC 2.3.1.15), encoded by U31_RS08450 and U31_RS07515.
- 1-isohexadecanoyl-sn-glycerol 3-phosphate (14-methyl-pentadecanoyl, iso-C16) + fa6coa,Iso-C16:0 CoA Isohexadecanoyl-CoA => CoA + H+ + 1,2-diisohexadecanoyl-sn-glycerol 3-phosphate (14-methyl-pentadecanoyl, iso-C16) in the cytosol. isohexadecanoyl-1-acylglycerol-3-phosphate O-acyltransferase (EC 2.3.1.51), encoded by U31_RS10550.
- CTP + H+ + 1,2-diisohexadecanoyl-sn-glycerol 3-phosphate (14-methyl-pentadecanoyl, iso-C16) => CDP-1,2-diisohexadecanoylglycerol (14-methyl-pentadecanoyl, iso-C16) + Diphosphate in the cytosol. isohexadecanoyl-phosphatidate cytidylyltransferase (EC 2.7.7.41), encoded by U31_RS07985.
- CDP-1,2-diisohexadecanoylglycerol (14-methyl-pentadecanoyl, iso-C16) + Glycerol 3-phosphate => CMP + H+ + Phosphatidylglycerophosphate (14-methylpentadecanoyl, iso-C16) in the cytosol. isohexadecanoyl-CDPdiacylglycerolsn-glycerol-3-phosphate 3-phosphatidyltransferase (EC 2.7.8.5), encoded by U31_RS08095.
- Glycerol 3-phosphate + fa11coa, Iso-C17:0 CoA Isoheptadecanoyl-CoA => 1-isoheptadecanoyl-sn-glycerol 3-phosphate (15-methyl-hexadecanoyl, iso-C17) + CoA in the cytosol. isoheptadecanoyl-glycerol-3-phosphate O-acyltransferase (EC 2.3.1.15), encoded by U31_RS08450 and U31_RS07515.
- 1-isoheptadecanoyl-sn-glycerol 3-phosphate (15-methyl-hexadecanoyl, iso-C17) + fa11coa, Iso-C17:0 CoA Isoheptadecanoyl-CoA => CoA + 1,2-diisoheptadecanoyl-sn-glycerol 3-phosphate (15-methyl-hexadecanoyl, iso-C17) in the cytosol. isoheptadecanoyl-1-acylglycerol-3-phosphate O-acyltransferase (EC 2.3.1.51), encoded by U31_RS10550.
- CTP + H+ + 1,2-diisoheptadecanoyl-sn-glycerol 3-phosphate (15-methyl-hexadecanoyl, iso-C17) => CDP-1,2-diisoheptadecanoylglycerol (15-methyl-hexadecanoyl, iso-C17) + Diphosphate in the cytosol. isoheptadecanoyl-phosphatidate cytidylyltransferase (EC 2.7.7.41), encoded by U31_RS07985.
- CDP-1,2-diisoheptadecanoylglycerol (15-methyl-hexadecanoyl, iso-C17) + Glycerol 3-phosphate => CMP + H+ + Phosphatidylglycerophosphate (15-methyl-hexadecanoyl, iso-C17) in the cytosol. isoheptadecanoyl-CDPdiacylglycerolsn-glycerol-3-phosphate 3-phosphatidyltransferase (EC 2.7.8.5), encoded by U31_RS08095.
- H2O + Phosphatidylglycerophosphate (15-methyl-hexadecanoyl, iso-C17) => Phosphatidylglycerol (15-methyl-hexadecanoyl, iso-C17) + phosphate in the cytosol. isoheptadecanoyl-Phosphatidylglycerophosphate phosphohydrolase (EC 3.1.3.27), no gene assigned.
- CDP-1,2-diisoheptadecanoylglycerol (15-methyl-hexadecanoyl, iso-C17) + L-serine => CMP + H+ + Phosphatidylserine (15-methyl-hexadecanoyl, iso-C17) in the cytosol. isoheptadecanoyl-CDPdiacylglycerol-serine O-phosphatidyltransferase (EC 2.7.8.8), no gene assigned.
- H+ + Phosphatidylserine (15-methyl-hexadecanoyl, iso-C17) => CO2 + Phosphatidylethanolamine (15-methyl-hexadecanoyl, iso-C17) in the cytosol. isoheptadecanoyl-phosphatidylserine decarboxylase (EC 4.1.1.65), no gene assigned.
- H2O + 1,2-diisoheptadecanoyl-sn-glycerol 3-phosphate (15-methyl-hexadecanoyl, iso-C17) => 1,2-Diisoheptadecanoyl-sn-glycerol + phosphate in the cytosol. isoheptadecanoyl-phosphatidic acid phosphatase (EC 3.1.3.4), no gene assigned.
- 1,2-Diisoheptadecanoyl-sn-glycerol + ATP => ADP + H+ + 1,2-diisoheptadecanoyl-sn-glycerol 3-phosphate (15-methyl-hexadecanoyl, iso-C17) in the cytosol. isoheptadecanoyl-Diacylglycerol kinase (EC 2.7.1.107), encoded by U31_RS09790.
- CTP + Glycerol 3-phosphate + H+ => CDPglycerol + Diphosphate in the cytosol. glycerol-3-phosphate cytidylyltransferase (EC 2.7.7.39), encoded by U31_RS04845.
- Glycerol 3-phosphate + NAD+ <=> Dihydroxyacetone phosphate + H+ + NADH in the cytosol. Glycerol-3-Phosphate Dehydrogenase (NAD) (EC 1.1.1.94), encoded by U31_RS09025.
- Dihydroxyacetone phosphate + H2O => glycerone + phosphate in the cytosol. Alkaline Phosphatase (EC 3.1.3.1), encoded by U31_RS15025.
- Glycerol 3-phosphate + NADP+ => Dihydroxyacetone phosphate + H+ + NADPH in the cytosol. glycerol-3-phosphate dehydrogenase (NADP) (EC 1.1.1.94), encoded by U31_RS09025.
- Glycerol 3-phosphate + Ubiquinone-8 => Dihydroxyacetone phosphate + Ubiquinol-8 in the cytosol. glycerol-3-phosphate dehydrogenase (ubiquinone-8) (EC 1.1.99.5), encoded by U31_RS08180.
- Glycerol 3-phosphate + Menaquinone 8 => Dihydroxyacetone phosphate + Menaquinol 8 in the cytosol. glycerol-3-phosphate dehydrogenase (menaquinone-8) (EC 1.1.99.5), encoded by U31_RS08180.
- 2-Demethylmenaquinone 8 + Glycerol 3-phosphate => 2-Demethylmenaquinol 8 + Dihydroxyacetone phosphate in the cytosol. glycerol-3-phosphate dehydrogenase (demethylmenaquinone-8) (EC 1.1.99.5), encoded by U31_RS08180.
- FAD + Glycerol 3-phosphate => Dihydroxyacetone phosphate + FADH2 in the cytosol. glycerol 3 phosphate dehydrogenase FAD irreversible, encoded by U31_RS08180.
- CDP-1,2-dioctadecanoylglycerol + L-serine => CMP + H+ + phosphatidylserine (dioctadecanoyl, n-C18:0) in the cytosol. Phosphatidylserine syntase (n-C18:0) (EC 2.7.8.8), no gene assigned.
- H+ + phosphatidylserine (dioctadecanoyl, n-C18:0) => CO2 + phosphatidylethanolamine (dioctadecanoyl, n-C18:0) in the cytosol. Phosphatidylserine decarboxylase (n-C18:0) (EC 4.1.1.65), no gene assigned.
- 1,2-Dianteisopentadecanoyl-sn-glycerol + UDPglucose <=> H+ + Monoglucosyl-1,2 dianteisopentadecanoylglycerol + UDP in the cytosol. anteisopentadecanoyl-UDP-glucosyltransferase (monoglucosyl), encoded by U31_RS06230.
- Monoglucosyl-1,2 dianteisopentadecanoylglycerol + UDPglucose <=> Diglucosyl-1,2 dianteisopentadecanoylglycerol + H+ + UDP in the cytosol. anteisopentadecanoyl-UDP-glucosyltransferase (diglucosyl), encoded by U31_RS06230.
- ATP + CoA + Pimelate => AMP + Pimeloyl-CoA + Diphosphate in the cytosol. 6-carboxyhexanoate-CoA ligase (EC 6.2.1.14), no gene assigned.
- 1,2-Diacyl-sn-glycerol (didodecanoyl, n-C12:0) + ATP => ADP + H+ + 1,2-didodecanoyl-sn-glycerol 3-phosphate in the cytosol. diacylglycerol kinase (n-C12:0) (EC 2.7.1.107), encoded by U31_RS09790.
- 1,2-Diacyl-sn-glycerol (ditetradecanoyl, n-C14:0) + ATP => ADP + H+ + 1,2-ditetradecanoyl-sn-glycerol 3-phosphate in the cytosol. diacylglycerol kinase (n-C14:0) (EC 2.7.1.107), encoded by U31_RS09790.
- 1,2-Diacyl-sn-glycerol (ditetradec-7-enoyl, n-C14:1) + ATP => ADP + H+ + 1,2-ditetradec-7-enoyl-sn-glycerol 3-phosphate in the cytosol. diacylglycerol kinase (n-C14:1) (EC 2.7.1.107), encoded by U31_RS09790.
- 1,2-Diacyl-sn-glycerol (dihexadecanoyl, n-C16:0) + ATP => ADP + H+ + 1,2-dihexadecanoyl-sn-glycerol 3-phosphate in the cytosol. diacylglycerol kinase (n-C16:0) (EC 2.7.1.107), encoded by U31_RS09790.
- 1,2-Diacyl-sn-glycerol (dihexadec-9-enoyl, n-C16:1) + ATP => ADP + H+ + 1,2-dihexadec-9-enoyl-sn-glycerol 3-phosphate in the cytosol. diacylglycerol kinase (n-C16:1) (EC 2.7.1.107), encoded by U31_RS09790.
- 1,2-Diacyl-sn-glycerol (dioctadec-11-enoyl, n-C18:1) + ATP => ADP + H+ + 1,2-dioctadec-11-enoyl-sn-glycerol 3-phosphate in the cytosol. diacylglycerol kinase (n-C18:1) (EC 2.7.1.107), encoded by U31_RS09790.
- sn-Glycero-3-phosphocholine + H2O => Choline + Glycerol 3-phosphate + H+ in the cytosol. Glycerophosphodiester Phosphodiesterase (Glycerophosphocholine) (EC 3.1.4.2, 3.1.4.46), encoded by (U31_RS15625 or U31_RS06730) or (U31_RS05950 or U31_RS16525 or U31_RS10520).
- 1,2-Dianteisopentadecanoyl-sn-glycerol + ATP => ADP + H+ + 1,2-dianteisopentadecanoyl-sn-glycerol 3-phosphate (12-methyl-tetradecanoyl, anteiso-C15) in the cytosol. anteisopentadecanoyl-Diacylglycerol kinase (EC 2.7.1.107), encoded by U31_RS09790.
- 1,2-Diisohexadecanoyl-sn-glycerol + ATP => ADP + H+ + 1,2-diisohexadecanoyl-sn-glycerol 3-phosphate (14-methyl-pentadecanoyl, iso-C16) in the cytosol. isohexadecanoyl-Diacylglycerol kinase (EC 2.7.1.107), encoded by U31_RS09790.
- 1,2-Diisopentadecanoyl-sn-glycerol + ATP => ADP + H+ + 1,2-diisopentadecanoyl-sn-glycerol 3-phosphate (13-methyl-tetradecanoyl, iso-C15) in the cytosol. isopentadecanoyl-Diacylglycerol kinase (EC 2.7.1.107), encoded by U31_RS09790.
- 1,2-Diisotetradecanoyl-sn-glycerol + ATP => ADP + H+ + 1,2-diisotetradecanoyl-sn-glycerol 3-phosphate (12-methyl-tridecanoyl, iso-C14) in the cytosol. isotetradecanoyl-Diacylglycerol kinase (EC 2.7.1.107), encoded by U31_RS09790.
- 1-Acyl-sn-glycero-3-phosphoethanolamine (n-C12:0) + H2O => laurate + sn-Glycero-3-phosphoethanolamine + H+ in the cytosol. Lysophospholipase L1 (2-acylglycerophosphoethanolamine, n-C12:0) (EC 3.1.1.5), encoded by U31_RS10730 or U31_RS08185.
- sn-Glycero-3-phosphoethanolamine + H2O => Ethanolamine + Glycerol 3-phosphate + H+ in the cytosol. Glycerophosphodiester phosphodiesterase (Glycerophosphoethanolamine) (EC 3.1.4.46), encoded by (U31_RS15625 or U31_RS06730) or (U31_RS10520 or U31_RS16525 or U31_RS05950).
- 1-Acyl-sn-glycero-3-phosphoethanolamine (n-C14:0) + H2O => sn-Glycero-3-phosphoethanolamine + H+ + tetradecanoate (n-C14:0) in the cytosol. Lysophospholipase L1 (2-acylglycerophosphoethanolamine, n-C14:0) (EC 3.1.1.5), encoded by U31_RS08185 or U31_RS10730.
- 1-Acyl-sn-glycero-3-phosphoethanolamine (n-C14:1) + H2O => sn-Glycero-3-phosphoethanolamine + H+ + tetradecenoate (n-C14:1) in the cytosol. Lysophospholipase L1 (2-acylglycerophosphoethanolamine, n-C14:1) (EC 3.1.1.5), encoded by U31_RS10730 or U31_RS08185.
- 1-Acyl-sn-glycero-3-phosphoethanolamine (n-C16:0) + H2O => sn-Glycero-3-phosphoethanolamine + H+ + Hexadecanoate (n-C16:0) in the cytosol. Lysophospholipase L1 (2-acylglycerophosphoethanolamine, n-C16:0) (EC 3.1.1.5), encoded by U31_RS10730 or U31_RS08185.
- 1-Acyl-sn-glycero-3-phosphoethanolamine (n-C16:1) + H2O => sn-Glycero-3-phosphoethanolamine + H+ + Hexadecenoate (n-C16:1) in the cytosol. Lysophospholipase L1 (2-acylglycerophosphoethanolamine, n-C16:1) (EC 3.1.1.5), encoded by U31_RS08185 or U31_RS10730.
- 1-Acyl-sn-glycero-3-phosphoethanolamine (n-C18:0) + H2O => sn-Glycero-3-phosphoethanolamine + H+ + octadecanoate (n-C18:0) in the cytosol. Lysophospholipase L1 (2-acylglycerophosphoethanolamine, n-C18:0) (EC 3.1.1.5), encoded by U31_RS10730 or U31_RS08185.
- 1-Acyl-sn-glycero-3-phosphoethanolamine (n-C18:1) + H2O => sn-Glycero-3-phosphoethanolamine + H+ + octadecenoate (n-C18:1) in the cytosol. Lysophospholipase L1 (2-acylglycerophosphoethanolamine, n-C18:1) (EC 3.1.1.5), encoded by U31_RS08185 or U31_RS10730.
- 1-Acyl-sn-glycero-3-phosphoglycerol (n-C12:0) + H2O => laurate + Glycerophosphoglycerol + H+ in the cytosol. Lysophospholipase L1 (2-acylglycerophosphoglycerol, n-C12:0) (EC 3.1.1.5), encoded by U31_RS10730 or U31_RS08185.
- Glycerophosphoglycerol + H2O => Glycerol 3-phosphate + Glycerol + H+ in the cytosol. Glycerophosphodiester phosphodiesterase (Glycerophosphoglycerol) (EC 3.1.4.46), encoded by (U31_RS15625 or U31_RS06730) or (U31_RS16525 or U31_RS10520 or U31_RS05950).
- 1-Acyl-sn-glycero-3-phosphoglycerol (n-C14:0) + H2O => Glycerophosphoglycerol + H+ + tetradecanoate (n-C14:0) in the cytosol. Lysophospholipase L1 (2-acylglycerophosphoglycerol, n-C14:0) (EC 3.1.1.5), encoded by U31_RS10730 or U31_RS08185.
- 1-Acyl-sn-glycero-3-phosphoglycerol (n-C14:1) + H2O => Glycerophosphoglycerol + H+ + tetradecenoate (n-C14:1) in the cytosol. Lysophospholipase L1 (2-acylglycerophosphoglycerol, n-C14:1) (EC 3.1.1.5), encoded by U31_RS10730 or U31_RS08185.
- 1-Acyl-sn-glycero-3-phosphoglycerol (n-C16:0) + H2O => Glycerophosphoglycerol + H+ + Hexadecanoate (n-C16:0) in the cytosol. Lysophospholipase L1 (2-acylglycerophosphoglycerol, n-C16:0) (EC 3.1.1.5), encoded by U31_RS10730 or U31_RS08185.
- 1-Acyl-sn-glycero-3-phosphoglycerol (n-C16:1) + H2O => Glycerophosphoglycerol + H+ + Hexadecenoate (n-C16:1) in the cytosol. Lysophospholipase L1 (2-acylglycerophosphoglycerol, n-C16:1) (EC 3.1.1.5), encoded by U31_RS10730 or U31_RS08185.
- 1-Acyl-sn-glycero-3-phosphoglycerol (n-C18:0) + H2O => Glycerophosphoglycerol + H+ + octadecanoate (n-C18:0) in the cytosol. Lysophospholipase L1 (2-acylglycerophosphoglycerol, n-C18:0) (EC 3.1.1.5), encoded by U31_RS08185 or U31_RS10730.
- 1-Acyl-sn-glycero-3-phosphoglycerol (n-C18:1) + H2O => Glycerophosphoglycerol + H+ + octadecenoate (n-C18:1) in the cytosol. Lysophospholipase L1 (2-acylglycerophosphoglycerol, n-C18:1) (EC 3.1.1.5), encoded by U31_RS08185 or U31_RS10730.
- 2-dodecanoyl-sn-glycerol 3-phosphate + H2O => laurate + Glycerol 3-phosphate + 2 H+ in the cytosol. Lysophospholipase L2 (2-acylglycerophosphotidate, n-C12:0) (EC 3.1.1.5), encoded by U31_RS08185 or U31_RS10730.
- 2-tetradecanoyl-sn-glycerol 3-phosphate + H2O => Glycerol 3-phosphate + 2 H+ + tetradecanoate (n-C14:0) in the cytosol. Lysophospholipase L2 (2-acylglycerophosphotidate, n-C14:0) (EC 3.1.1.5), encoded by U31_RS08185 or U31_RS10730.
- 2-tetradec-7-enoyl-sn-glycerol 3-phosphate + H2O => Glycerol 3-phosphate + 2 H+ + tetradecenoate (n-C14:1) in the cytosol. Lysophospholipase L2 (2-acylglycerophosphotidate, n-C14:1) (EC 3.1.1.5), encoded by U31_RS10730 or U31_RS08185.
- 2-hexadecanoyl-sn-glycerol 3-phosphate + H2O => Glycerol 3-phosphate + 2 H+ + Hexadecanoate (n-C16:0) in the cytosol. Lysophospholipase L2 (2-acylglycerophosphotidate, n-C16:0) (EC 3.1.1.5), encoded by U31_RS10730 or U31_RS08185.
- 2-hexadec-9-enoyl-sn-glycerol 3-phosphate + H2O => Glycerol 3-phosphate + 2 H+ + Hexadecenoate (n-C16:1) in the cytosol. Lysophospholipase L2 (2-acylglycerophosphotidate, n-C16:1) (EC 3.1.1.5), encoded by U31_RS10730 or U31_RS08185.
- 2-octadecanoyl-sn-glycerol 3-phosphate + H2O => Glycerol 3-phosphate + 2 H+ + octadecanoate (n-C18:0) in the cytosol. Lysophospholipase L2 (2-acylglycerophosphotidate, n-C18:0) (EC 3.1.1.5), encoded by U31_RS08185 or U31_RS10730.
- 2-octadec-11-enoyl-sn-glycerol 3-phosphate + H2O => Glycerol 3-phosphate + 2 H+ + octadecenoate (n-C18:1) in the cytosol. Lysophospholipase L2 (2-acylglycerophosphotidate, n-C18:1) (EC 3.1.1.5), encoded by U31_RS08185 or U31_RS10730.
- 2-Acyl-sn-glycero-3-phosphoethanolamine (n-C12:0) + H2O => laurate + sn-Glycero-3-phosphoethanolamine + H+ in the cytosol. Lysophospholipase L2 (2-acylglycerophosphoethanolamine, n-C12:0) (EC 3.1.1.5), encoded by U31_RS08185 or U31_RS10730.
- 2-Acyl-sn-glycero-3-phosphoethanolamine (n-C14:0) + H2O => sn-Glycero-3-phosphoethanolamine + H+ + tetradecanoate (n-C14:0) in the cytosol. Lysophospholipase L2 (2-acylglycerophosphoethanolamine, n-C14:0) (EC 3.1.1.5), encoded by U31_RS08185 or U31_RS10730.
- 2-Acyl-sn-glycero-3-phosphoethanolamine (n-C14:1) + H2O => sn-Glycero-3-phosphoethanolamine + H+ + tetradecenoate (n-C14:1) in the cytosol. Lysophospholipase L2 (2-acylglycerophosphoethanolamine, n-C14:1) (EC 3.1.1.5), encoded by U31_RS10730 or U31_RS08185.
- 2-Acyl-sn-glycero-3-phosphoethanolamine (n-C16:0) + H2O => sn-Glycero-3-phosphoethanolamine + H+ + Hexadecanoate (n-C16:0) in the cytosol. Lysophospholipase L2 (2-acylglycerophosphoethanolamine, n-C16:0) (EC 3.1.1.5), encoded by U31_RS10730 or U31_RS08185.
- 2-Acyl-sn-glycero-3-phosphoethanolamine (n-C16:1) + H2O => sn-Glycero-3-phosphoethanolamine + H+ + Hexadecenoate (n-C16:1) in the cytosol. Lysophospholipase L2 (2-acylglycerophosphoethanolamine, n-C16:1) (EC 3.1.1.5), encoded by U31_RS08185 or U31_RS10730.
- 2-Acyl-sn-glycero-3-phosphoethanolamine (n-C18:0) + H2O => sn-Glycero-3-phosphoethanolamine + H+ + octadecanoate (n-C18:0) in the cytosol. Lysophospholipase L2 (2-acylglycerophosphoethanolamine, n-C18:0) (EC 3.1.1.5), encoded by U31_RS10730 or U31_RS08185.
- 2-Acyl-sn-glycero-3-phosphoethanolamine (n-C18:1) + H2O => sn-Glycero-3-phosphoethanolamine + H+ + octadecenoate (n-C18:1) in the cytosol. Lysophospholipase L2 (2-acylglycerophosphoethanolamine, n-C18:1) (EC 3.1.1.5), encoded by U31_RS10730 or U31_RS08185.
- 2-Acyl-sn-glycero-3-phosphoglycerol (n-C12:0) + H2O => laurate + Glycerophosphoglycerol + H+ in the cytosol. Lysophospholipase L2 (2-acylglycerophosphoglycerol, n-C12:0) (EC 3.1.1.5), encoded by U31_RS08185 or U31_RS10730.
- 2-Acyl-sn-glycero-3-phosphoglycerol (n-C14:0) + H2O => Glycerophosphoglycerol + H+ + tetradecanoate (n-C14:0) in the cytosol. Lysophospholipase L2 (2-acylglycerophosphoglycerol, n-C14:0) (EC 3.1.1.5), encoded by U31_RS08185 or U31_RS10730.
- 2-Acyl-sn-glycero-3-phosphoglycerol (n-C14:1) + H2O => Glycerophosphoglycerol + H+ + tetradecenoate (n-C14:1) in the cytosol. Lysophospholipase L2 (2-acylglycerophosphoglycerol, n-C14:1) (EC 3.1.1.5), encoded by U31_RS10730 or U31_RS08185.
- 2-Acyl-sn-glycero-3-phosphoglycerol (n-C16:0) + H2O => Glycerophosphoglycerol + H+ + Hexadecanoate (n-C16:0) in the cytosol. Lysophospholipase L2 (2-acylglycerophosphoglycerol, n-C16:0) (EC 3.1.1.5), encoded by U31_RS10730 or U31_RS08185.
- 2-Acyl-sn-glycero-3-phosphoglycerol (n-C16:1) + H2O => Glycerophosphoglycerol + H+ + Hexadecenoate (n-C16:1) in the cytosol. Lysophospholipase L2 (2-acylglycerophosphoglycerol, n-C16:1) (EC 3.1.1.5), encoded by U31_RS08185 or U31_RS10730.
- 2-Acyl-sn-glycero-3-phosphoglycerol (n-C18:0) + H2O => Glycerophosphoglycerol + H+ + octadecanoate (n-C18:0) in the cytosol. Lysophospholipase L2 (2-acylglycerophosphoglycerol, n-C18:0) (EC 3.1.1.5), encoded by U31_RS08185 or U31_RS10730.
- 2-Acyl-sn-glycero-3-phosphoglycerol (n-C18:1) + H2O => Glycerophosphoglycerol + H+ + octadecenoate (n-C18:1) in the cytosol. Lysophospholipase L2 (2-acylglycerophosphoglycerol, n-C18:1) (EC 3.1.1.5), encoded by U31_RS10730 or U31_RS08185.

Subsystem: Glycerophospholipid metabolism